Lactobacillus reuteri strain CSF8 (Tjmoutinho/Lactobacillus): Fatty Acid Degradation
Organism: Limosilactobacillus reuteri
3 reactions and 5 genes.
The model file names no subsystems; reactions are grouped by the subsystem or pathway that their identifiers have in BiGG, VMH, KEGG or MetaCyc, so a group may be only a fragment of its pathway.

- NAD + (S)-3-Hydroxybutyryl-CoA ⇌ NADH + H+ + Acetoacetyl-CoA in the cytosol. (S)-3-Hydroxybutanoyl-CoA:NAD+ oxidoreductase (EC 1.1.1.211, 1.1.1.35), encoded by 1598_._289_._peg_._111 or 1598_._289_._peg_._111.
- 2 Acetyl-CoA ⇌ CoA + Acetoacetyl-CoA in the cytosol. Acetyl-CoA:acetyl-CoA C-acetyltransferase (EC 2.3.1.9), encoded by 1598_._289_._peg_._700 or 1598_._289_._peg_._700.
- NAD + 1-Alcohol ⇌ NADH + H+ + RCHO in the cytosol. primary_alcohol:NAD+ oxidoreductase (EC 1.1.1.1, 1.1.1.71), encoded by 1598_._289_._peg_._1594 or 1598_._289_._peg_._267 or 1598_._289_._peg_._727.